Terpenoid backbone biosynthesis in Faecalibacterium prausnitzii
Subsystem of 853.268 (emmamglass/ProbioticsAndWomensHealth), a genome-scale metabolic model of Faecalibacterium prausnitzii. It holds 12 reactions and 9 genes.
The model file names no subsystems; reactions are grouped by the subsystem or pathway that their identifiers have in BiGG, VMH, KEGG or MetaCyc, so a group may be only a fragment of its pathway.
Gene identifiers with a prefix, such as fpra:CG447_03965, appear to be sequence matches in KEGG and can belong to other species.

1. 2-C-methyl-D-erythritol 2,4-cyclodiphosphate synthase (rxn28646_c), EC 4.6.1.12
   CMP + 2-C-methyl-D-erythritol2-4-cyclodiphosphate => 2-phospho-4--cytidine5-diphospho-2-C-methyl-D-erythritol  (cytosol)
   Genes: fpra:CG447_03965

2. Cdp-Me Kinase (rxn27525_c), EC 2.7.1.148
   4--cytidine5-diphospho-2-C-methyl-D-erythritol + ATP <=> ADP + H+ + 2-phospho-4--cytidine5-diphospho-2-C-methyl-D-erythritol  (cytosol)
   Genes: fpra:CG447_05300

3. 1-Deoxy-D-xylulose-5-phosphate isomeroreductase (rxn19646_c), EC 1.1.1.267
   2-C-methyl-D-erythritol4-phosphate + NADP <=> 1-deoxy-D-xylulose5-phosphate + NADPH + H+  (cytosol)
   Genes: fpra:CG447_02640

4. (E)-4-hydroxy-3-methylbut-2-en-1-yl-diphosphate:oxidized ferredoxin (rxn32619_c), EC 1.17.7.1
   2 H+ + 2-C-methyl-D-erythritol2-4-cyclodiphosphate + 2 Reducedferredoxin <=> H2O + 1-Hydroxy-2-methyl-2-butenyl 4-diphosphate + 2 Oxidizedferredoxin  (cytosol)
   Genes: fpra:CG447_02630

5. (E)-4-hydroxy-3-methylbut-2-en-1-yl diphosphate reductase (rxn26481_c), EC 1.17.1.2
   1-Hydroxy-2-methyl-2-butenyl 4-diphosphate + NADH + H+ => DMAPP + H2O + NAD  (cytosol)
   Genes: tfr:BR63_04245

6. (2E,6E)-farnesyl diphosphate synthetase (rxn38135_c), EC 2.5.1.1
   Isopentenyldiphosphate + DMAPP => PPi + H+ + Geranyldiphosphate  (cytosol)
   Genes: fpra:CG447_01370

7. (2E,6E)-farnesyl diphosphate synthase (rxn38104_c), EC 2.5.1.10
   Geranyldiphosphate + Isopentenyldiphosphate => PPi + H+ + Farnesyldiphosphate  (cytosol)
   Genes: fpra:CG447_01370

8. Heppp Synthase (rxn29019_c), EC 2.5.1.30
   4 Isopentenyldiphosphate + Farnesyldiphosphate => all-trans-Heptaprenyl diphosphate + 4 PPi + 4 H+  (cytosol)
   Genes: fpra:CG447_01440

9. Trans,Trans-Farnesyl-Diphosphate:Isopentenyl-Diphosphate Farnesyltranstransferase (rxn38099_c), EC 2.5.1.29
   Isopentenyldiphosphate + Farnesyldiphosphate => Geranylgeranyl diphosphate + PPi + H+  (cytosol)
   Genes: fpra:CG447_01370

10. (E)-4-hydroxy-3-methylbut-2-en-1-yl diphosphate reductase (rxn19956_c), EC 1.17.1.2
   NADPH + H+ + 1-Hydroxy-2-methyl-2-butenyl 4-diphosphate => H2O + NADP + Isopentenyldiphosphate  (cytosol)
   Genes: tfr:BR63_04245

11. Di-Trans,Poly-Cis-Decaprenyl-Diphosphate:Isopentenyl-Diphosphate (rxn32376_c), EC 2.5.1.31
   trans,trans,cis-Geranylgeranyl diphosphate + 7 Isopentenyldiphosphate => 7 PPi + 7 H+ + Bactoprenyl diphosphate  (cytosol)
   Genes: fpra:CG447_02650

12. Hydroxymethylglutaryl-Coa Reductase (rxn37685_c), EC 1.1.1.88
   Mevalonic acid + 2 NAD + CoA <=> HMG-CoA + 2 NADH + 2 H+  (cytosol)
   Genes: lgo:JCM16774_1627